One subsystem of iEKO11_1354 (pascalaldo/bigg_models_data), a genome-scale metabolic model of an organism or community that the file does not name: 290 reactions and 9 genes (part 1 of 2).
The model file names no subsystems; reactions are grouped by the subsystem or pathway that their identifiers have in BiGG, VMH, KEGG or MetaCyc, so a group may be only a fragment of its pathway.

- (R)-Propane-1,2-diol [extracellular space] <-> (R)-Propane-1,2-diol [periplasm]. (R)-Propane-1,2-diol transport via diffusion (extracellular to periplasm), encoded by EKO11_3566 or EKO11_2901 or EKO11_2437 or EKO11_1540.
- (S)-Propane-1,2-diol [extracellular space] <-> (S)-Propane-1,2-diol [periplasm]. (S)-Propane-1,2-diol transport via diffusion (extracellular to periplasm), encoded by EKO11_3566 or EKO11_2901 or EKO11_2437 or EKO11_1540.
- 2',3'-Cyclic AMP [extracellular space] <-> 2',3'-Cyclic AMP [periplasm]. 23cAMP transport via diffusion (extracellular to periplasm), encoded by EKO11_3566 or EKO11_2901 or EKO11_2437 or EKO11_1540.
- 2',3'-Cyclic CMP [extracellular space] <-> 2',3'-Cyclic CMP [periplasm]. 23cCMP transport via diffusion (extracellular to periplasm), encoded by EKO11_3566 or EKO11_2901 or EKO11_2437 or EKO11_1540.
- 2',3'-Cyclic GMP [extracellular space] <-> 2',3'-Cyclic GMP [periplasm]. 23cGMP transport via diffusion (extracellular to periplasm), encoded by EKO11_3566 or EKO11_2901 or EKO11_2437 or EKO11_1540.
- 2',3'-Cyclic UMP [extracellular space] <-> 2',3'-Cyclic UMP [periplasm]. 23cUMP transport via diffusion (extracellular to periplasm), encoded by EKO11_3566 or EKO11_2901 or EKO11_2437 or EKO11_1540.
- 2,3-diaminopropionate [extracellular space] <-> 2,3-diaminopropionate [periplasm]. 2,3-diaminopropionate transport via diffusion, encoded by EKO11_3566 or EKO11_2901 or EKO11_2437 or EKO11_1540.
- meso-2,6-Diaminoheptanedioate [extracellular space] <-> meso-2,6-Diaminoheptanedioate [periplasm]. meso-2,6-Diaminoheptanedioate transport via diffusion (extracellular to periplasm), encoded by EKO11_3566 or EKO11_2901 or EKO11_2437 or EKO11_1540.
- 3,4-Dihydroxyphenylacetaldehyde [extracellular space] <-> 3,4-Dihydroxyphenylacetaldehyde [periplasm]. dihydroxyphenylacetaldehyde transport via diffusion (extracellular to periplasm), encoded by EKO11_3566 or EKO11_2901 or EKO11_2437 or EKO11_1540.
- 3'-AMP [extracellular space] <-> 3'-AMP [periplasm]. 3AMP transport via diffusion (extracellular to periplasm), encoded by EKO11_3566 or EKO11_2901 or EKO11_2437 or EKO11_1540.
- 3'-cmp [extracellular space] <-> 3'-cmp [periplasm]. 3CMP transport via diffusion (extracellular to periplasm), encoded by EKO11_3566 or EKO11_2901 or EKO11_2437 or EKO11_1540.
- 3'-GMP [extracellular space] <-> 3'-GMP [periplasm]. 3GMP transport via diffusion (extracellular to periplasm), encoded by EKO11_2901 or EKO11_2437 or EKO11_1540 or EKO11_3566.
- 3-Hydroxypropanoate [extracellular space] <-> 3-Hydroxypropanoate [periplasm]. 3-hydroxypropionate transport via diffusion (extracellular to periplasm), encoded by EKO11_2437 or EKO11_2901 or EKO11_1540 or EKO11_3566.
- L-alanine-D-glutamate-meso-2,6-diaminoheptanedioate [extracellular space] <-> L-alanine-D-glutamate-meso-2,6-diaminoheptanedioate [periplasm]. LalaDgluMdap (tripeptide) transport via diffusion (extracellular to periplasm), encoded by EKO11_3566 or EKO11_2901 or EKO11_2437 or EKO11_1540.
- 3'-UMP [extracellular space] <-> 3'-UMP [periplasm]. 3UMP transport via diffusion (extracellular to periplasm), encoded by EKO11_3566 or EKO11_2901 or EKO11_2437 or EKO11_1540.
- 4-Hydroxyphenylacetaldehyde [extracellular space] <-> 4-Hydroxyphenylacetaldehyde [periplasm]. 4-hydroxyphenylacetaldehyde transport via diffusion (extracellular to periplasm), encoded by EKO11_3566 or EKO11_2901 or EKO11_2437 or EKO11_1540.
- L-alanine-D-glutamate-meso-2,6-diaminoheptanedioate-D-alanine [extracellular space] <-> L-alanine-D-glutamate-meso-2,6-diaminoheptanedioate-D-alanine [periplasm]. LalaDgluMdapDala (pentapeptide) transport via diffusion (extracellular to periplasm), encoded by EKO11_3566 or EKO11_2901 or EKO11_2437 or EKO11_1540.
- 5-Dehydro-D-gluconate [extracellular space] <-> 5-Dehydro-D-gluconate [periplasm]. 5-Dehydro-D-gluconate transport via diffusion (extracellular to periplasm), encoded by EKO11_3566 or EKO11_2901 or EKO11_1540 or EKO11_2437.
- 5-Methylthio-D-ribose [extracellular space] <-> 5-Methylthio-D-ribose [periplasm]. 5-Methylthio-D-ribose transport via proton diffusion (extracellular to periplasm), encoded by EKO11_2437 or EKO11_2901 or EKO11_1540 or EKO11_3566.
- 4-Aminobutanoate [extracellular space] <-> 4-Aminobutanoate [periplasm]. 4-aminobutyrate transport via diffusion (extracellular to periplasm), encoded by EKO11_3566 or EKO11_2901 or EKO11_2437 or EKO11_1540.
- Acetoacetate [extracellular space] <-> Acetoacetate [periplasm]. acetoacetate transport via diffusion (extracellular to periplasm), encoded by EKO11_3566 or EKO11_2901 or EKO11_2437 or EKO11_1540.
- Acetaldehyde [extracellular space] <-> Acetaldehyde [periplasm]. acetaldehyde transport via diffusion (extracellular to periplasm), encoded by EKO11_3566 or EKO11_2901 or EKO11_2437 or EKO11_1540.
- N-Acetyl-D-galactosamine 1-phosphate [extracellular space] <-> N-Acetyl-D-galactosamine 1-phosphate [periplasm]. N-acetyl-D-galactosamine 1-phosphate transport via diffusion (extracellular to periplasm), encoded by EKO11_3566 or EKO11_2901 or EKO11_2437 or EKO11_1540.
- N-Acetyl-D-galactosamine [extracellular space] <-> N-Acetyl-D-galactosamine [periplasm]. N-acetyl-D-galactosamine transport via diffusion (extracellular to periplasm), encoded by EKO11_3566 or EKO11_2901 or EKO11_2437 or EKO11_1540.
- N-Acetyl-D-glucosamine 1-phosphate [extracellular space] <-> N-Acetyl-D-glucosamine 1-phosphate [periplasm]. N-acetyl-D-glucosamine 1-phosphate transport via diffusion (extracellular to periplasm), encoded by EKO11_3566 or EKO11_2901 or EKO11_2437 or EKO11_1540.
- N-Acetyl-D-glucosamine [extracellular space] <-> N-Acetyl-D-glucosamine [periplasm]. N-Acetyl-D-glucosamine transport via diffusion (extracellular to periplasm), encoded by EKO11_3566 or EKO11_2901 or EKO11_2437 or EKO11_1540.
- N-Acetyl-D-mannosamine [extracellular space] <-> N-Acetyl-D-mannosamine [periplasm]. N-acetyl-D-mannosamine transport via diffusion (extracellular to periplasm), encoded by EKO11_3566 or EKO11_2901 or EKO11_2437 or EKO11_1540.
- N-Acetylmuramate [extracellular space] -> N-Acetylmuramate [periplasm]. N-acetylmuramate transport via diffusion (extracellular to periplasm), encoded by EKO11_3566 or EKO11_2901 or EKO11_2437 or EKO11_1540.
- O-Acetyl-L-serine [extracellular space] <-> O-Acetyl-L-serine [periplasm]. O-Acetyl-L-serine transport via diffusion (extracellular to periplasm), encoded by EKO11_2437 or EKO11_1540 or EKO11_3566 or EKO11_2901.
- Acetate [extracellular space] <-> Acetate [periplasm]. Acetate transport via diffusion (extracellular to periplasm), encoded by EKO11_3566 or EKO11_2901 or EKO11_2437 or EKO11_1540.
- Adenine [extracellular space] <-> Adenine [periplasm]. adenine transport via diffusion (extracellular to periplasm), encoded by EKO11_3566 or EKO11_2901 or EKO11_2437 or EKO11_1540.
- Agmatine [extracellular space] <-> Agmatine [periplasm]. agmatine transport via diffusion (extracellular to periplasm), encoded by EKO11_3566 or EKO11_2901 or EKO11_2437 or EKO11_1540.
- 2-Oxoglutarate [extracellular space] <-> 2-Oxoglutarate [periplasm]. alpha-ketoglutarate transport via diffusion (extracellular to periplasm), encoded by EKO11_3566 or EKO11_2901 or EKO11_2437 or EKO11_1540.
- D-Alanyl-D-alanine [extracellular space] <-> D-Alanyl-D-alanine [periplasm]. D-alanyl-D-alanine (DalaDala) transport via diffusion (extracellular to periplasm), encoded by EKO11_3566 or EKO11_2901 or EKO11_2437 or EKO11_1540.
- L-Alanine [extracellular space] <-> L-Alanine [periplasm]. L-alanine transport via diffusion (extracellular to periplasm), encoded by EKO11_3566 or EKO11_2901 or EKO11_2437 or EKO11_1540.
- Allantoin [extracellular space] <-> Allantoin [periplasm]. allantoin transport via diffusion (extracellular to periplasm), encoded by EKO11_3566 or EKO11_2901 or EKO11_2437 or EKO11_1540.
- D-Allose [extracellular space] <-> D-Allose [periplasm]. Allose transport via diffusion (extracellular to periplasm), encoded by EKO11_3566 or EKO11_2901 or EKO11_2437 or EKO11_1540.
- AMP [extracellular space] <-> AMP [periplasm]. AMP transport via diffusion (extracellular to periplasm), encoded by EKO11_1540 or EKO11_2901 or EKO11_2437 or EKO11_3566.
- N-Acetyl-D-glucosamine(anhydrous)N-Acetylmuramic acid [extracellular space] <-> N-Acetyl-D-glucosamine(anhydrous)N-Acetylmuramic acid [periplasm]. GlcNAc-anhMurNAc transport via diffusion (extracellular to periplasm), encoded by EKO11_3566 or EKO11_2901 or EKO11_2437 or EKO11_1540.
- Arbutin [extracellular space] -> Arbutin [periplasm]. arbutin transport via diffusion (extracellular to periplasm), encoded by EKO11_1540 or EKO11_2437 or EKO11_3566 or EKO11_2901.
- L-Arabinose [extracellular space] <-> L-Arabinose [periplasm]. L-arabinose transport via diffusion (extracellular to periplasm), encoded by EKO11_3566 or EKO11_2901 or EKO11_2437 or EKO11_1540.
- L-Arginine [extracellular space] <-> L-Arginine [periplasm]. L-arginine transport via diffusion (extracellular to periplasm), encoded by EKO11_3566 or EKO11_2901 or EKO11_2437 or EKO11_1540.
- L-Ascorbate [extracellular space] <-> L-Ascorbate [periplasm]. L-ascorbate transport via diffusion (extracellular to periplasm), encoded by EKO11_3566 or EKO11_2901 or EKO11_2437 or EKO11_1540.
- L-Asparagine [extracellular space] <-> L-Asparagine [periplasm]. L-asparagine transport via diffusion (extracellular to periplasm), encoded by EKO11_3566 or EKO11_2901 or EKO11_2437 or EKO11_1540.
- arsenite [extracellular space] <-> arsenite [periplasm]. arsenite transport via diffusion (extracellular to periplasm), encoded by EKO11_3566 or EKO11_2901 or EKO11_2437 or EKO11_1540.
- L-Aspartate [extracellular space] <-> L-Aspartate [periplasm]. L-aspartate transport via diffusion (extracellular to periplasm), encoded by EKO11_3566 or EKO11_2901 or EKO11_2437 or EKO11_1540.
- beta-Alanine [extracellular space] <-> beta-Alanine [periplasm]. beta-alanine transport via diffusion (extracellular to periplasm), encoded by EKO11_3566 or EKO11_2901 or EKO11_2437 or EKO11_1540.
- Biotin [extracellular space] <-> Biotin [periplasm]. Biotin transport via diffusion (extracellular to periplasm), encoded by EKO11_1540 or EKO11_2437 or EKO11_3566 or EKO11_2901.
- butanesulfonate [extracellular space] <-> butanesulfonate [periplasm]. butanesulfonate transport via diffusion (extracellular to periplasm), encoded by EKO11_3566 or EKO11_2901 or EKO11_2437 or EKO11_1540.
- Butyrate (n-C4:0) [extracellular space] <-> Butyrate (n-C4:0) [periplasm]. Butyrate transport via diffusion (extracellular to periplasm), encoded by EKO11_3566 or EKO11_2901 or EKO11_2437 or EKO11_1540.
- Calcium [extracellular space] <-> Calcium [periplasm]. calcium (Ca+2) transport via diffusion (extracellular to periplasm) (EC 3.6.3.8), encoded by EKO11_3566 or EKO11_2901 or EKO11_2437 or EKO11_1540.
- Cadmium [extracellular space] <-> Cadmium [periplasm]. cadmium (Cd+2) transport via diffusion (extracellular to periplasm), encoded by EKO11_3566 or EKO11_2901 or EKO11_2437 or EKO11_1540.
- Cys-Gly [extracellular space] <-> Cys-Gly [periplasm]. L-Cysteinylglycine transport via diffusion (extracellular to periplasm), encoded by EKO11_3566 or EKO11_2901 or EKO11_2437 or EKO11_1540.
- Choline [extracellular space] <-> Choline [periplasm]. choline transport via diffusion (extracellular to periplasm), encoded by EKO11_3566 or EKO11_2901 or EKO11_2437 or EKO11_1540.
- N,N'-diacetylchitobiose [extracellular space] <-> N,N'-diacetylchitobiose [periplasm]. chitobiose transport via diffusion (extracellular to periplasm), encoded by EKO11_1540 or EKO11_2901 or EKO11_2437 or EKO11_3566.
- Citrate [extracellular space] <-> Citrate [periplasm]. citrate transport via diffusion (extracellular to periplasm), encoded by EKO11_3566 or EKO11_2901 or EKO11_2437 or EKO11_1540.
- Chloride [extracellular space] <-> Chloride [periplasm]. chloride (Cl-1) transport via diffusion (extracellular to periplasm), encoded by EKO11_3566 or EKO11_2901 or EKO11_2437 or EKO11_1540.
- CMP [extracellular space] <-> CMP [periplasm]. CMP transport via diffusion (extracellular to periplasm), encoded by EKO11_3566 or EKO11_2901 or EKO11_2437 or EKO11_1540.
- Chloramphenicol [extracellular space] <-> Chloramphenicol [periplasm]. Chloramphenicol transport via diffusion (extracellular to periplasm), encoded by EKO11_2437 or EKO11_1540 or EKO11_2901 or EKO11_3566.
- CO2 [extracellular space] <-> CO2 [periplasm]. CO2 transport via diffusion (extracellular to periplasm), encoded by EKO11_3566 or EKO11_2901 or EKO11_2437 or EKO11_1540.
- Co2+ [extracellular space] <-> Co2+ [periplasm]. cobalt (Co+2) transport via diffusion (extracellular to periplasm), encoded by EKO11_3566 or EKO11_2901 or EKO11_2437 or EKO11_1540.
- D-Carnitine [extracellular space] <-> D-Carnitine [periplasm]. D-carnitine transport via diffusion (extracellular to periplasm), encoded by EKO11_2437 or EKO11_1540 or EKO11_2901 or EKO11_3566.
- L-Carnitine [extracellular space] <-> L-Carnitine [periplasm]. L-carnitine transport via diffusion (extracellular to periplasm), encoded by EKO11_3566 or EKO11_2901 or EKO11_2437 or EKO11_1540.
- Cytosine [extracellular space] <-> Cytosine [periplasm]. cytosine transport via diffusion (extracellular to periplasm), encoded by EKO11_3566 or EKO11_2901 or EKO11_2437 or EKO11_1540.
- Cu2+ [extracellular space] <-> Cu2+ [periplasm]. copper (Cu+2) transport via diffusion (extracellular to periplasm), encoded by EKO11_1540 or EKO11_3566 or EKO11_2901 or EKO11_2437.
- Cu+ [extracellular space] <-> Cu+ [periplasm]. copper (Cu+1) transport via diffusion (extracellular to periplasm), encoded by EKO11_3566 or EKO11_2901 or EKO11_2437 or EKO11_1540.
- Hydrogen cyanide [extracellular space] <-> Hydrogen cyanide [periplasm]. Cyanide transport via diffusion (extracellular to periplasm), encoded by EKO11_3566 or EKO11_2901 or EKO11_2437 or EKO11_1540.
- Cyanate [extracellular space] <-> Cyanate [periplasm]. Cyanate transport via diffusion (extracellular to periplasm), encoded by EKO11_3566 or EKO11_2901 or EKO11_2437 or EKO11_1540.
- D-Cysteine [extracellular space] <-> D-Cysteine [periplasm]. D-cysteine transport via diffusion (extracellular to periplasm), encoded by EKO11_3566 or EKO11_2901 or EKO11_2437 or EKO11_1540.
- L-Cysteine [extracellular space] <-> L-Cysteine [periplasm]. L-cysteine transport via diffusion (extracellular to periplasm), encoded by EKO11_3566 or EKO11_2901 or EKO11_2437 or EKO11_1540.
- Cytidine [extracellular space] <-> Cytidine [periplasm]. cytidine transport via diffusion (extracellular to periplasm), encoded by EKO11_3566 or EKO11_2901 or EKO11_2437 or EKO11_1540.
- D-Alanine [extracellular space] <-> D-Alanine [periplasm]. D-Alanine transport via diffusion (extracellular to periplasm), encoded by EKO11_3566 or EKO11_2901 or EKO11_2437 or EKO11_1540.
- dAMP [extracellular space] <-> dAMP [periplasm]. dAMP transport via diffusion (extracellular to periplasm), encoded by EKO11_3566 or EKO11_2901 or EKO11_2437 or EKO11_1540.
- 1,5-Diaminopentane [extracellular space] <-> 1,5-Diaminopentane [periplasm]. 1,5-Diaminopentane transport via diffusion (extracellular to periplasm), encoded by EKO11_3566 or EKO11_2901 or EKO11_2437 or EKO11_1540.
- Decanoate (n-C10:0) [extracellular space] <-> Decanoate (n-C10:0) [periplasm]. Decanoate transport via diffusion (extracellular to periplasm), encoded by EKO11_3566 or EKO11_2901 or EKO11_2437 or EKO11_1540.
- dCMP [extracellular space] <-> dCMP [periplasm]. dCMP transport via diffusion (extracellular to periplasm), encoded by EKO11_3566 or EKO11_2901 or EKO11_2437 or EKO11_1540.
- 2-Dehydro-3-deoxy-D-gluconate [extracellular space] <-> 2-Dehydro-3-deoxy-D-gluconate [periplasm]. 2-dehydro-3-deoxy-D-gluconate transport via diffusion (extracellular to periplasm), encoded by EKO11_2901 or EKO11_2437 or EKO11_1540 or EKO11_3566.
- dGMP [extracellular space] <-> dGMP [periplasm]. dGMP transport via diffusion (extracellular to periplasm), encoded by EKO11_3566 or EKO11_2901 or EKO11_2437 or EKO11_1540.
- Deoxyguanosine [extracellular space] <-> Deoxyguanosine [periplasm]. deoxyguanosine transport via diffusion (extracellular to periplasm), encoded by EKO11_3566 or EKO11_2901 or EKO11_2437 or EKO11_1540.
- Dihydroxyacetone [extracellular space] <-> Dihydroxyacetone [periplasm]. Dihydroxyacetone transport via diffusion (extracellular to periplasm), encoded by EKO11_3566 or EKO11_2901 or EKO11_2437 or EKO11_1540.
- dIMP [extracellular space] <-> dIMP [periplasm]. dIMP transport via diffusion (extracellular to periplasm), encoded by EKO11_3566 or EKO11_2901 or EKO11_2437 or EKO11_1540.
- Deoxyinosine [extracellular space] <-> Deoxyinosine [periplasm]. deoxyinosine transport via diffusion (extracellular to periplasm), encoded by EKO11_3566 or EKO11_2901 or EKO11_2437 or EKO11_1540.
- Dimethyl sulfoxide [extracellular space] <-> Dimethyl sulfoxide [periplasm]. Dimethyl sulfoxide transport via diffusion (extracellular to periplasm), encoded by EKO11_3566 or EKO11_2901 or EKO11_2437 or EKO11_1540.
- Dimethyl sulfide [extracellular space] <-> Dimethyl sulfide [periplasm]. Dimethyl sulfide transport via diffusion (extracellular to periplasm), encoded by EKO11_3566 or EKO11_2901 or EKO11_2437 or EKO11_1540.
- Dopamine [extracellular space] <-> Dopamine [periplasm]. dopamine transport via diffusion (extracellular to periplasm), encoded by EKO11_3566 or EKO11_2901 or EKO11_2437 or EKO11_1540.
- doxorubicin [extracellular space] <-> doxorubicin [periplasm]. Doxorubicin transport via diffusion (extracellular to periplasm), encoded by EKO11_2437 or EKO11_1540 or EKO11_2901 or EKO11_3566.
- D-Serine [extracellular space] <-> D-Serine [periplasm]. D-serine transport via diffusion (extracellular to periplasm), encoded by EKO11_3566 or EKO11_2901 or EKO11_2437 or EKO11_1540.
- dTMP [extracellular space] <-> dTMP [periplasm]. dTMP transport via diffusion (extracellular to periplasm), encoded by EKO11_3566 or EKO11_2901 or EKO11_2437 or EKO11_1540.
- dUMP [extracellular space] <-> dUMP [periplasm]. dUMP transport via diffusion (extracellular to periplasm), encoded by EKO11_3566 or EKO11_2901 or EKO11_2437 or EKO11_1540.
- Ethanolamine [extracellular space] <-> Ethanolamine [periplasm]. ethanolamine transport via diffusion (extracellular), encoded by EKO11_3566 or EKO11_2901 or EKO11_2437 or EKO11_1540.
- ethanesulfonate [extracellular space] <-> ethanesulfonate [periplasm]. ethanesulfonate transport via diffusion (extracellular to periplasm), encoded by EKO11_3566 or EKO11_2901 or EKO11_2437 or EKO11_1540.
- Ethanol [extracellular space] <-> Ethanol [periplasm]. ethanol transport via diffusion (extracellular to periplasm), encoded by EKO11_3566 or EKO11_2901 or EKO11_2437 or EKO11_1540.
- D-Fructose 6-phosphate [extracellular space] <-> D-Fructose 6-phosphate [periplasm]. fructose 6-phosphate transport via diffusion (extracellular to periplasm), encoded by EKO11_3566 or EKO11_2901 or EKO11_2437 or EKO11_1540.
- Formaldehyde [extracellular space] <-> Formaldehyde [periplasm]. formaldehyde transport via diffusion (extracellular to periplasm), encoded by EKO11_3566 or EKO11_2901 or EKO11_2437 or EKO11_1540.
- Fe2+ [extracellular space] <-> Fe2+ [periplasm]. iron (II) transport via diffusion (extracellular to periplasm), encoded by EKO11_3566 or EKO11_2901 or EKO11_2437 or EKO11_1540.
- Fe3+ [extracellular space] <-> Fe3+ [periplasm]. iron (III) transport via diffusion (extracellular to periplasm), encoded by EKO11_3566 or EKO11_2901 or EKO11_2437 or EKO11_1540.
- Formate [extracellular space] <-> Formate [periplasm]. formate transport via diffusion (extracellular to periplasm), encoded by EKO11_3566 or EKO11_2901 or EKO11_2437 or EKO11_1540.
- fructoselysine [extracellular space] <-> fructoselysine [periplasm]. fructoselysine transporter via diffusion (extracellular), encoded by EKO11_3566 or EKO11_2901 or EKO11_2437 or EKO11_1540.
- D-Fructuronate [extracellular space] <-> D-Fructuronate [periplasm]. D-fructuronate transport via diffusion (extracellular), encoded by EKO11_3566 or EKO11_2901 or EKO11_2437 or EKO11_1540.
- D-Fructose [extracellular space] <-> D-Fructose [periplasm]. D-fructose transport via diffusion (extracellular to periplasm), encoded by EKO11_3566 or EKO11_2901 or EKO11_2437 or EKO11_1540.
- L-Fucose [extracellular space] <-> L-Fucose [periplasm]. L-fucose transport via diffusion (extracellular to periplasm), encoded by EKO11_3566 or EKO11_2901 or EKO11_2437 or EKO11_1540.
- Fumarate [extracellular space] <-> Fumarate [periplasm]. Fumarate transport via diffusion (extracellular to periplasm), encoded by EKO11_3566 or EKO11_2901 or EKO11_2437 or EKO11_1540.
- fusidic acid [extracellular space] <-> fusidic acid [periplasm]. Fusidic acid transport via diffusion (extracellular to periplasm), encoded by EKO11_2437 or EKO11_1540 or EKO11_2901 or EKO11_3566.
- D-Glucose 1-phosphate [extracellular space] <-> D-Glucose 1-phosphate [periplasm]. D-glucose 1-phosphate transport via diffusion, encoded by EKO11_3566 or EKO11_2901 or EKO11_2437 or EKO11_1540.
- sn-Glycero-3-phosphocholine [extracellular space] <-> sn-Glycero-3-phosphocholine [periplasm]. glycero-3-phosphocholine transport via diffusion (extracellular to periplasm), encoded by EKO11_3566 or EKO11_2901 or EKO11_2437 or EKO11_1540.
- sn-Glycero-3-phosphoethanolamine [extracellular space] <-> sn-Glycero-3-phosphoethanolamine [periplasm]. glycero-3-phosphoethanolamine transport via diffusion (extracellular to periplasm), encoded by EKO11_2901 or EKO11_2437 or EKO11_1540 or EKO11_3566.
- Glycerophosphoglycerol [extracellular space] <-> Glycerophosphoglycerol [periplasm]. glycerophoglycerol transport via diffusion (extracellular to periplasm), encoded by EKO11_3566 or EKO11_2901 or EKO11_2437 or EKO11_1540.
- sn-Glycero-3-phospho-1-inositol [extracellular space] <-> sn-Glycero-3-phospho-1-inositol [periplasm]. glycero-3-phospho-1-inositol transport via diffusion (extracellular to periplasm), encoded by EKO11_3566 or EKO11_2901 or EKO11_2437 or EKO11_1540.
- Glycerophosphoserine [extracellular space] <-> Glycerophosphoserine [periplasm]. glycerophosphserine transport via diffusion (extracellular to periplasm), encoded by EKO11_3566 or EKO11_2901 or EKO11_2437 or EKO11_1540.
- D-Glucose 6-phosphate [extracellular space] <-> D-Glucose 6-phosphate [periplasm]. glucose 6-phosphate transport via diffusion (extracellular to periplasm), encoded by EKO11_3566 or EKO11_2901 or EKO11_2437 or EKO11_1540.
- alpha-D-Galactose 1-phosphate [extracellular space] <-> alpha-D-Galactose 1-phosphate [periplasm]. D-galactose 1-phosphate transport via diffusion (extracellular to periplasm), encoded by EKO11_3566 or EKO11_2901 or EKO11_2437 or EKO11_1540.
- beta D-Galactose [extracellular space] <-> beta D-Galactose [periplasm]. beta D-galactose transport via diffusion (extracellular to periplasm), encoded by EKO11_3566 or EKO11_2901 or EKO11_2437 or EKO11_1540.
- L-Galactonate [extracellular space] <-> L-Galactonate [periplasm]. L-galactonate transport via diffusion (extracellular to periplasm), encoded by EKO11_1540 or EKO11_2437 or EKO11_2901 or EKO11_3566.
- D-Galactonate [extracellular space] <-> D-Galactonate [periplasm]. D-galactonate transport via diffusion (extracellular to periplasm), encoded by EKO11_3566 or EKO11_2901 or EKO11_2437 or EKO11_1540.
- D-Galactarate [extracellular space] <-> D-Galactarate [periplasm]. D-galactarte transport via diffusion (extracellular to periplasm), encoded by EKO11_3566 or EKO11_2901 or EKO11_2437 or EKO11_1540.
- Galactitol [extracellular space] <-> Galactitol [periplasm]. Galactitol transport via diffusion (extracellular to periplasm), encoded by EKO11_3566 or EKO11_2901 or EKO11_2437 or EKO11_1540.
- D-Galacturonate [extracellular space] <-> D-Galacturonate [periplasm]. D-galacturonate transport via diffusion (extracellular to periplasm), encoded by EKO11_3566 or EKO11_2901 or EKO11_2437 or EKO11_1540.
- D-Galactose [extracellular space] <-> D-Galactose [periplasm]. D-galactose transport via diffusion (extracellular to periplasm), encoded by EKO11_3566 or EKO11_2901 or EKO11_2437 or EKO11_1540.
- D-Glucosamine 6-phosphate [extracellular space] <-> D-Glucosamine 6-phosphate [periplasm]. D-glucosamine 6-phosphate transport via diffusion (extracellular to periplasm), encoded by EKO11_3566 or EKO11_2901 or EKO11_2437 or EKO11_1540.
- D-Glucosamine [extracellular space] <-> D-Glucosamine [periplasm]. D-glucosamine transport via diffusion (extracellular to periplasm), encoded by EKO11_3566 or EKO11_2901 or EKO11_2437 or EKO11_1540.
- gamma-butyrobetaine [extracellular space] <-> gamma-butyrobetaine [periplasm]. gamma-butyrobetaine transport via diffusion (extracellular to periplasm), encoded by EKO11_3566 or EKO11_2901 or EKO11_2437 or EKO11_1540.
- GDP [extracellular space] <-> GDP [periplasm]. GDP transport via diffusion (extracellular to periplasm), encoded by EKO11_2437 or EKO11_1540 or EKO11_2901 or EKO11_3566.
- D-Gluconate [extracellular space] <-> D-Gluconate [periplasm]. D-gluconate transport via diffusion (extracellular to periplasm), encoded by EKO11_3566 or EKO11_2901 or EKO11_2437 or EKO11_1540.
- D-Glucarate [extracellular space] <-> D-Glucarate [periplasm]. D-glucarate transport via diffusion (extracellular to periplasm), encoded by EKO11_3566 or EKO11_2901 or EKO11_2437 or EKO11_1540.
- D-Glucuronate 1-phosphate [extracellular space] <-> D-Glucuronate 1-phosphate [periplasm]. D-glucuronate 1-phosphate transport via diffusion (extracellular to periplasm), encoded by EKO11_3566 or EKO11_2901 or EKO11_2437 or EKO11_1540.
- D-Glucuronate [extracellular space] <-> D-Glucuronate [periplasm]. D-glucuronat transport via diffusion (extracellular to periplasm), encoded by EKO11_3566 or EKO11_2901 or EKO11_2437 or EKO11_1540.
- D-Glucose [extracellular space] <-> D-Glucose [periplasm]. glucose transport via diffusion (extracellular to periplasm), encoded by EKO11_3566 or EKO11_2901 or EKO11_2437 or EKO11_1540.
- L-Glutamine [extracellular space] <-> L-Glutamine [periplasm]. L-glutamine transport via diffusion (extracellular to periplasm), encoded by EKO11_3566 or EKO11_2901 or EKO11_2437 or EKO11_1540.
- L-Glutamate [extracellular space] <-> L-Glutamate [periplasm]. L-glutamate transport via diffusion (extracellular to periplasm), encoded by EKO11_3566 or EKO11_2901 or EKO11_2437 or EKO11_1540.
- D-Glyceraldehyde [extracellular space] <-> D-Glyceraldehyde [periplasm]. Glyceraldehyde transport via diffusion (extracellular to periplasm), encoded by EKO11_3566 or EKO11_2901 or EKO11_2437 or EKO11_1540.
- Glycine betaine [extracellular space] <-> Glycine betaine [periplasm]. Glycine betaine transport via diffusion (extracellular to periplasm), encoded by EKO11_3566 or EKO11_2901 or EKO11_2437 or EKO11_1540.
- Glycerol 2-phosphate [extracellular space] <-> Glycerol 2-phosphate [periplasm]. Glycerol-2-phosphate transport via diffusion (extracellular to periplasm), encoded by EKO11_1540 or EKO11_3566 or EKO11_2901 or EKO11_2437.
- Glycerol 3-phosphate [extracellular space] <-> Glycerol 3-phosphate [periplasm]. Glycerol-3-phosphate transport via diffusion (extracellular to periplasm), encoded by EKO11_3566 or EKO11_2901 or EKO11_2437 or EKO11_1540.
- (R)-Glycerate [extracellular space] <-> (R)-Glycerate [periplasm]. D-glycerate transport via diffusion (extracellular to periplasm), encoded by EKO11_3566 or EKO11_2901 or EKO11_2437 or EKO11_1540.
- Glycolate [extracellular space] <-> Glycolate [periplasm]. glycolate transport via diffusion (extracellular to periplasm), encoded by EKO11_3566 or EKO11_2901 or EKO11_2437 or EKO11_1540.
- Glycerol [extracellular space] <-> Glycerol [periplasm]. glycerol transport via diffusion (extracellular to periplasm), encoded by EKO11_3566 or EKO11_2901 or EKO11_2437 or EKO11_1540.
- Glycine [extracellular space] <-> Glycine [periplasm]. Glycine transport via diffusion (extracellular to periplasm), encoded by EKO11_3566 or EKO11_2901 or EKO11_2437 or EKO11_1540.
- GMP [extracellular space] <-> GMP [periplasm]. GMP transport via diffusion (extracellular to periplasm), encoded by EKO11_2437 or EKO11_1540 or EKO11_3566 or EKO11_2901.
- Guanosine [extracellular space] <-> Guanosine [periplasm]. guanosine transport via diffusion (extracellular to periplasm), encoded by EKO11_3566 or EKO11_2901 or EKO11_2437 or EKO11_1540.
- Oxidized glutathione [extracellular space] <-> Oxidized glutathione [periplasm]. glutathione (ox) transport via diffusion (extracellular to periplasm), encoded by EKO11_3566 or EKO11_2901 or EKO11_2437 or EKO11_1540.
- Reduced glutathione [extracellular space] <-> Reduced glutathione [periplasm]. glutathione transport via diffusion (extracellular to periplasm), encoded by EKO11_3566 or EKO11_2901 or EKO11_2437 or EKO11_1540.
- GTP [extracellular space] <-> GTP [periplasm]. GTP transport via diffusion (extracellular to periplasm), encoded by EKO11_3566 or EKO11_2901 or EKO11_2437 or EKO11_1540.

Subsystem: Transport, Outer Membrane Porin